One subsystem of 1391726.3 (emmamglass/PATHGENN), a genome-scale metabolic model of Helicobacter pylori 26695-1: 10 reactions and 7 genes.
The model file names no subsystems; reactions are grouped by the subsystem or pathway that their identifiers have in BiGG, VMH, KEGG or MetaCyc, so a group may be only a fragment of its pathway.
Gene identifiers with a prefix, such as hpy:HP0808, appear to be sequence matches in KEGG and can belong to other species.

- CoA + apo-ACP <=> ACP + Adenosine 3-5-bisphosphate in the cytosol. CoA:apo-[acyl-carrier-protein] pantetheinephosphotransferase (EC 2.7.8.-, 2.7.8.7), encoded by hpy:HP0808.
- Pantetheine + ATP <=> Phosphopantetheine + ADP + H+ in the cytosol. ATP:pantothenate 4'-phosphotransferase (EC 2.7.1.33, 2.7.1.34), encoded by hpy:HP0862.
- ATP + Phosphopantetheine => Dephospho-CoA + PPi in the cytosol. Pantetheine-Phosphate Adenylyltransferase (EC 2.7.7.3), encoded by hpy:HP1475.
- ATP + Dephospho-CoA => ADP + CoA + H+ in the cytosol. Dephospho-Coa Kinase (EC 2.7.1.24), encoded by hpy:HP0831.
- PAN + ATP <=> 4-phosphopantothenate + ADP + H+ in the cytosol. ATP:pantothenate 4'-phosphotransferase (EC 2.7.1.33), encoded by hpy:HP0862.
- 4-phosphopantothenate + CTP + L-Cysteine => PPi + CMP + 2 H+ + (R)-4'-Phosphopantothenoyl-L-cysteine in the cytosol. (R)-4'-Phosphopantothenate:L-Cysteine Ligase (EC 6.3.2.5), encoded by hpy:HP0841.
- N-Pantothenoylcysteine + ATP <=> (R)-4'-Phosphopantothenoyl-L-cysteine + ADP + H+ in the cytosol. ATP:pantothenate 4'-phosphotransferase (EC 2.7.1.33), encoded by hpy:HP0862.
- (R)-4'-Phosphopantothenoyl-L-cysteine + H+ => CO2 + Phosphopantetheine in the cytosol. N-[(R)-4'-Phosphopantothenoyl]-L-cysteine carboxy-lyase (EC 4.1.1.36), encoded by hpy:HP0841.
- H2O + 3-Methyl-2-oxobutanoate + 5-10-Methylenetetrahydrofolate <=> 2-Dehydropantoate + Tetrahydrofolate in the cytosol. 3-CH3-2-OXOBUTANOATE-OH-CH3-XFER-RXN (EC 2.1.2.11), encoded by hpy:HP1058.
- ALCTT + NADPH + H+ <=> 2,3-Dihydroxy-isovalerate + NADP in the cytosol. 2,3-Dihydroxy-3-Methylbutanoate:Nadp+ Oxidoreductase (Isomerizing) (EC 1.1.1.86), encoded by hpy:HP0330.

Genes: hpy:HP0808, hpy:HP0862, hpy:HP1475, hpy:HP0831, hpy:HP0841, hpy:HP1058, hpy:HP0330

Subsystem: Pantothenate and CoA biosynthesis